One subsystem of AGORA2 Staphylococcus aureus M0478, a genome-scale metabolic model of Staphylococcus aureus M0478, version 2.01: 10 reactions and 10 genes.

1. glutamate-1-semialdehyde aminotransferase, EC 5.4.3.8
   L-Glutamate 1-semialdehyde ⇌ 5-Amino-4-oxopentanoate  (cytosol)
   Genes: U19_RS11995 or U19_RS13125

2. Porphobilinogen Synthase, EC 4.2.1.24
   2 5-Amino-4-oxopentanoate → 2 H2O + H+ + Porphobilinogen  (cytosol)
   Genes: U19_RS12000

3. Hydroxymethylbilane Synthase, EC 2.5.1.61, 4.3.1.8
   H2O + 4 Porphobilinogen → Hydroxymethylbilane + 4 Ammonium  (cytosol)
   Genes: U19_RS12010

4. Uroporphyrinogen-Iii Synthase, EC 4.2.1.75
   Hydroxymethylbilane → H2O + Uroporphyrinogen III  (cytosol)
   Genes: U19_RS12005

5. Uroporphyrinogen Decarboxylase (Uroporphyrinogen Iii), EC 4.1.1.37
   4 H+ + Uroporphyrinogen III → 4 CO2 + Coproporphyrinogen III  (cytosol)
   Genes: U19_RS12825

6. Coproporphyrinogen Oxidase (O2 Required), EC 1.3.3.3
   Coproporphyrinogen III + 2 H+ + O2 → 2 CO2 + 2 H2O + Protoporphyrinogen IX  (cytosol)
   Genes: U19_RS11595

7. protoporphyrin hydrolase, EC 1.3.3.4
   3 O2 + 2 Protoporphyrinogen IX → 6 H2O + 2 Protoporphyrin  (cytosol)
   Genes: U19_RS12815

8. Ferrochelatase, Cytosol
   Fe2+ + Protoporphyrin → 2 H+ + Protoheme  (cytosol)
   Genes: U19_RS12820

9. Heme O synthase, EC 2.5.1.-
   Farnesyl diphosphate + H2O + Protoheme → Heme O + Diphosphate  (cytosol)
   Genes: U19_RS08865

10. uroporphyrinogen decarboxylase (uroporphyrinogen I), EC 4.1.1.37
   UroporphyrinogenI + 4 H+ → 4 CO2 + Coproporphyrinogen I  (cytosol)
   Genes: U19_RS12825

Subsystem: Heme synthesis